One subsystem of Model Exported from COBRA Toolbox (hongzhonglu/yeast_GEM_multi_omics_analysis), a genome-scale metabolic model of Saccharomyces cerevisiae S288C: 23 reactions and 24 genes.

reaction | equation | compartment | EC | gene rule | PMID
5'-methylthioadenosine phosphorylase | 5'-S-methyl-5'-thioadenosine + phosphate -> adenine + S-methyl-5-thio-alpha-D-ribose 1-phosphate | cytoplasm | - | MEU1 [YLR017W] | -
5-methylthioribose-1-phosphate isomerase | S-methyl-5-thio-alpha-D-ribose 1-phosphate <-> S-methyl-5-thio-D-ribulose 1-phosphate | cytoplasm | - | MRI1 [YPR118W] | -
5-methylthio-5-deoxy-D-ribulose 1-phosphate dehydratase | S-methyl-5-thio-D-ribulose 1-phosphate -> 5-(methylsulfanyl)-2,3-dioxopentyl phosphate + H2O | cytoplasm | - | MDE1 [YJR024C] | -
2,3-diketo-5-methylthio-1-phosphopentane degradation reaction | 5-(methylsulfanyl)-2,3-dioxopentyl phosphate + 3 H2O -> 4-methylthio-2-oxobutanoate + formate + 6 H+ + phosphate | cytoplasm | - | UTR4 [YEL038W] and ADI1 [YMR009W] | -
2-keto-4-methylthiobutyrate transamination | 4-methylthio-2-oxobutanoate + L-glutamate -> 2-oxoglutarate + L-methionine | cytoplasm | - | BAT1 [YHR208W] or BAT2 [YJR148W] or ARO8 [YGL202W] or ARO9 [YHR137W] | -
2-aminobutanoate:2-oxoglutarate aminotransferase | 2-oxobutanoate + L-glutamate <-> 2-oxoglutarate + 2-aminobutanoate | cytoplasm | - | - | -
methionine adenosyltransferase | ATP + H2O + L-methionine -> diphosphate + phosphate + S-adenosyl-L-methionine | cytoplasm | - | SAM2 [YDR502C] or SAM1 [YLR180W] | -
diphthine synthase | 2-(3-amino-3-carboxypropyl)-L-histidine + S-adenosyl-L-methionine -> 2-[3-carboxy-3-(methylammonio)propyl]-L-histidine + H+ + S-adenosyl-L-homocysteine | cytoplasm | - | DPH5 [YLR172C] | -
adenosylhomocysteinase | H2O + S-adenosyl-L-homocysteine -> adenosine + L-homocysteine | cytoplasm | - | SAH1 [YER043C] | -
5-methyltetrahydropteroyltriglutamate-homocysteine S-methyltransferase | 5-methyltetrahydropteroyltri-L-glutamic acid + L-homocysteine -> L-methionine + tetrahydropteroyltri-L-glutamic acid | cytoplasm | - | MET6 [YER091C] | -
N-Acyl-Aliphatic-L-Amino Acid Amidohydrolase | H2O + N(alpha)-acetyl-L-methionine <-> acetate + L-methionine | cytoplasm | - | - | -
homocysteine S-methyltransferase | L-homocysteine + S-adenosyl-L-methionine -> H+ + L-methionine + S-adenosyl-L-homocysteine | cytoplasm | - | MHT1 [YLL062C] or SAM4 [YPL273W] | -
methionine synthase | 5-methyltetrahydrofolate + L-homocysteine -> L-methionine + THF | cytoplasm | - | MET6 [YER091C] | -
O4-succinyl-L-homoserine:hydrogen sulfide S-(3-amino-3-carboxypropyl)transferase; O-succinyl-L-homoserine succinate-lyase (adding hydrogen sulfide) | hydrogen sulfide + O-succinyl-L-homoserine <-> L-homocysteine + succinate | cytoplasm | - | STR2 [YJR130C] or HSU1 [YLL058W] or YML082W | -
O-succinylhomoserine lyase (L-cysteine) | L-cysteine + O-succinyl-L-homoserine <-> H+ + L-cystathionine + succinate | cytoplasm | - | HSU1 [YLL058W] or YML082W or CYS3 [YAL012W] | -
cystathionine g-lyase | H2O + L-cystathionine -> 2-oxobutanoate + ammonium + L-cysteine | cytoplasm | - | CYS3 [YAL012W] | -
Amino-Acid N-Acetyltransferase | coenzyme A + H+ + N-acetyl-L-cysteine <-> acetyl-CoA + L-cysteine | cytoplasm | - | - | -
homoserine O-trans-acetylase | acetyl-CoA + L-homoserine -> coenzyme A + O-acetyl-L-homoserine | cytoplasm | - | MET2 [YNL277W] | -
O-acetylhomoserine (thiol)-lyase | hydrogen sulfide + O-acetyl-L-homoserine -> acetate + L-homocysteine | cytoplasm | - | MET17 [YLR303W] | -
O-Succinyl-L-homoserine succinate-lyase (deaminating; 2-oxobutanoate-forming) | H2O + O-succinyl-L-homoserine -> 2-oxobutanoate + ammonium + H+ + succinate | cytoplasm | - | HSU1 [YLL058W] or YML082W | -
Iron sulfur cluster assembly protein 2, mitochondrial (Iron sulfur cluster scaffold protein 2) | S-sulfanyl-[L-cysteine desulfurase] + [disordered-form [Fe-S] cluster scaffold protein] -> S-sulfanyl-[cysteine desulfurase]-[disordered-form scaffold protein] complex | cytoplasm | - | ISU2 [YOR226C] or ISU1 [YPL135W] | -
3-Sulfino-L-alanine 4-carboxy-lyase | H2O + 3-sulfino-L-alanine -> H+ + L-alanine + sulphite | cytoplasm | - | - | -
L-cysteate bisulfite-lyase (deaminating) | H2O + L-cysteate -> ammonium + H+ + pyruvate + sulphite | cytoplasm | - | - | -

Genes: UTR4, ADI1, BAT1, BAT2, ARO8, ARO9, MEU1, MET6, MDE1, MRI1, SAH1, CYS3, DPH5, MHT1, SAM4, MET2, SAM2, SAM1, MET17, HSU1, YML082W, ISU2, ISU1, STR2

Subsystem: Cysteine and methionine metabolism